Path2Models BMID000000141445: Lipopolysaccharide biosynthesis
Organism: Rhodobacter sphaeroides (strain ATCC 17029 / ATH 2.4.9)
12 reactions and 17 genes.
The model assigns no subsystems; reactions are grouped by the KEGG pathway of their KEGG reaction, so a group may be only a fragment of its pathway. Arrows are two-way because the pipeline did not curate directions.

- (KDO)2-(lauroyl)-lipid IVA + holo-[acyl-carrier protein] <-> a dodecanoyl-[acp] + (KDO)2-lipid IVA in the intracellular. R05146 (EC 2.3.1.-), encoded by Rsph17029_0894.
- H(+) + CMP + (KDO)2-lipid IVA <-> (KDO)-lipid IVA + CMP-3-deoxy-D-manno-octulosonate in the intracellular. CMP-3-deoxy-D-manno-oct-2-ulosonate:(KDO)-lipid IVA 3-deoxy-D-manno-oct-2-ulosonate transferase (EC 2.4.99.13), encoded by Rsph17029_0112 or Rsph17029_1057 or MetaCyc_GHC8_1077_MONOMER.
- H(+) + diphosphate(3-) + CMP-3-deoxy-D-manno-octulosonate <-> CTP(3-) + 3-deoxy-D-manno-octulosonate in the intracellular. CTP:3-deoxy-D-manno-octulosonate cytidylyltransferase (EC 2.7.7.38), encoded by Rsph17029_2821 or MetaCyc_GHC8_2865_MONOMER.
- phosphate + 3-deoxy-D-manno-octulosonate <-> 8-phosphonato-3-deoxy-D-manno-oct-2-ulosonate(3-) + H2O in the intracellular. 3-Deoxy-D-manno-octulosonate-8-phosphate 8-phosphohydrolase (EC 3.1.3.45), no gene assigned.
- D-arabinose 5-phosphate + H2O + phosphoenolpyruvate <-> 8-phosphonato-3-deoxy-D-manno-oct-2-ulosonate(3-) + phosphate in the intracellular. phosphoenolpyruvate:D-arabinose-5-phosphate C-(1-carboxyvinyl)transferase (phosphate-hydrolysing, 2-carboxy-2-oxoethyl-forming) (EC 2.5.1.55, 4.1.2.16), encoded by Rsph17029_4073 or MetaCyc_GHC8_4142_MONOMER.
- H(+) + (KDO)-lipid IVA + CMP <-> lipid IVA(4-) + CMP-3-deoxy-D-manno-octulosonate in the intracellular. CMP-3-deoxy-D-manno-oct-2-ulosonate:lipid IVA 3-deoxy-D-manno-oct-2-ulosonate transferase (EC 2.4.99.12), encoded by Rsph17029_0112 or Rsph17029_1057 or MetaCyc_GHC8_118_MONOMER or MetaCyc_GHC8_1077_MONOMER.
- H(+) + lipid IVA(4-) + ADP <-> lipid A disaccharide + ATP in the intracellular. ATP:2,3,2',3'-tetrakis(3-hydroxytetradecanoyl)-D-glucosaminyl-beta-D-1,6-glucosaminyl-alpha-phosphate 4-O'-phosphotransferase (EC 2.7.1.130), encoded by Rsph17029_0113 or MetaCyc_GHC8_119_MONOMER.
- H(+) + lipid A disaccharide + UDP <-> UDP-2,3-bis(3-hydroxytetradecanoyl)-D-glucosamine(2-) + lipid X(2-) in the intracellular. UDP-2,3-bis(3-hydroxytetradecanoyl)glucosamine:2,3-bis-(3-hydroxytetradecanoyl)-alpha-D-glucosaminyl-1-phosphate 2,3-bis(3-hydroxytetradecanoyl)-glucosaminyltransferase (EC 2.4.1.182), encoded by Rsph17029_1374 or MetaCyc_GHC8_1395_MONOMER.
- 2 H(+) + lipid X(2-) + UMP(2-) <-> UDP-2,3-bis(3-hydroxytetradecanoyl)-D-glucosamine(2-) + H2O in the intracellular. UDP-2,3-bis[(3R)-3-hydroxymyristoyl]-alpha-D-glucosamine 2,3-bis[(3R)-3-hydroxymyristoyl]-beta-D-glucosaminyl 1-phosphate phosphohydrolase (EC 3.6.1.54), no gene assigned.
- UDP-2,3-bis(3-hydroxytetradecanoyl)-D-glucosamine(2-) + holo-[acyl-carrier protein] <-> (3R)-3-Hydroxytetradecanoyl-[acyl-carrier protein] + UDP-3-O-[(3R)-3-hydroxytetradecanoyl]-D-glucosamine(1-) in the intracellular. (3R)-3-hydroxymyristoyl-[acyl-carrier protein]:UDP-3-O-[(3R)-3-hydroxymyristoyl]-alpha-D-glucosamine N-acetyltransferase (EC 2.3.1.191), encoded by Rsph17029_1417.
- UDP-3-O-[(3R)-3-hydroxytetradecanoyl]-N-acetyl-alpha-D-glucosamine + holo-[acyl-carrier protein] <-> (3R)-3-Hydroxytetradecanoyl-[acyl-carrier protein] + UDP-N-acetyl-alpha-D-glucosamine(2-) in the intracellular. (R)-3-Hydroxytetradecanoly-[acyl-carrier-protein]:UDP-N-acetyl-glucosamine 3-O-(3-hydroxytetradecanoyl)transferase (EC 2.3.1.129), encoded by Rsph17029_1372.
- H2O + UDP-3-O-[(3R)-3-hydroxytetradecanoyl]-N-acetyl-alpha-D-glucosamine <-> UDP-3-O-[(3R)-3-hydroxytetradecanoyl]-D-glucosamine(1-) + acetate in the intracellular. UDP-3-O-[(3R)-3-hydroxymyristoyl]-N-acetylglucosamine amidohydrolase (EC 3.5.1.108), encoded by Rsph17029_0791 or MetaCyc_GHC8_807_MONOMER.